A KEGG organism pathway
Organism: Escherichia coli UM146 (Prokaryotes > Bacteria > Enterobacteria > Escherichia)
The steps and any description are KEGG's general ones. This genome's genes are matched to them by orthology.

## Reaction sequence 1
(1) Nitrate => Nitrite. Nitrite + Acceptor + H2O <=> Nitrate + Reduced acceptor (R00798, EC 1.7.99.-). Catalysed by nitrate reductase / nitrite oxidoreductase, alpha subunit: UM146_09685, UM146_10935; nitrate reductase / nitrite oxidoreductase, beta subunit: UM146_09690, UM146_10930; nitrate reductase gamma subunit: UM146_09700, UM146_10920; nitrate reductase (cytochrome): UM146_05775; nitrate reductase (cytochrome), electron transfer subunit: napB (UM146_05790). Alternatively: Nitrate + Hydroquinone <=> Nitrite + Quinone + H2O (R09497, EC 1.7.5.1). Catalysed by nitrate reductase / nitrite oxidoreductase, alpha subunit: UM146_09685, UM146_10935; nitrate reductase / nitrite oxidoreductase, beta subunit: UM146_09690, UM146_10930; nitrate reductase gamma subunit: UM146_09700, UM146_10920. Alternatively: 2 Ferrocytochrome + Nitrate <=> 2 Ferricytochrome + Nitrite + H2O (R03071, EC 1.9.6.1). Catalysed by nitrate reductase (cytochrome): UM146_05775.
(2) Nitrite => Ammonia. Ammonia + 3 NAD+ + 2 H2O <=> Nitrite + 3 NADH + 3 H+ (R00787, EC 1.7.1.15). Catalysed by nitrite reductase (NADH) large subunit: UM146_16910; nitrite reductase (NADH) small subunit: nirD (UM146_16915). Alternatively: Ammonia + 2 H2O + 6 Ferricytochrome c <=> Nitrite + 6 Ferrocytochrome c + 6 H+ (R05712, EC 1.7.2.2). Catalysed by nitrite reductase (cytochrome c-552): nrfA (UM146_20545).

Name of this pathway: Nitrogen cycle - Escherichia coli UM146
KEGG pathway elu01310
Class: Pathway map

## Modules complete in this genome
- Dissimilatory nitrate reduction, nitrate => ammonia (M00530)
